EMBL GEMs Bacillus indicus DSM 16189: genome-scale metabolic model of Bacillus indicus DSM 16189
Built automatically with CarveMe from the RefSeq genome (Machado et al. 2018, PMID 30192979).

The model has 1537 reactions, 1094 metabolites and 877 genes. Metabolites by compartment: cytosol 761, extracellular space 177, periplasm 156.
The model file names no subsystems; reactions are grouped by the subsystem or pathway that their identifiers have in BiGG, VMH, KEGG or MetaCyc, so a group may be only a fragment of its pathway.

Subsystems (reactions, genes):
- Exchange and demand reactions: 178, 0
- Transport, Inner Membrane: 109, 43
- Transport: 95, 111
- Cell Envelope Biosynthesis: 94, 39
- Cofactor and Prosthetic Group Biosynthesis: 91, 95
- Nucleotide Salvage Pathway: 89, 57
- Alternate Carbon Metabolism: 85, 80
- Glycerophospholipid metabolism: 74, 14
- Transport, Outer Membrane Porin: 71, 2
- Membrane Lipid Metabolism: 50, 28
- Transport, extracellular: 41, 46
- Arginine and proline metabolism: 29, 39
- Lipopolysaccharide Biosynthesis / Recycling: 28, 8
- Amino acids and related molecules: 26, 23
- Reactions with no subsystem: 24, 19
- Methionine Metabolism: 22, 14
- Valine, leucine, and isoleucine metabolism: 19, 14
- Glycolysis / Gluconeogenesis: 19, 31
- Purine and Pyrimidine Biosynthesis: 18, 20
- Tyrosine, Tryptophan, and Phenylalanine Metabolism: 18, 21
- Inorganic Ion Transport and Metabolism: 18, 5
- Transport, Outer Membrane: 15, 2
- Nucleotides and nucleic acids: 13, 8
- Threonine and Lysine Metabolism: 13, 16
- Cysteine Metabolism: 12, 15
- Pentose phosphate pathway: 12, 11
- Oxidative Phosphorylation: 11, 18
- Citric Acid Cycle: 10, 17
- Murein Recycling: 10, 8
- Folate Metabolism: 10, 14
- Carbohydrates and related molecules: 9, 8
- Histidine metabolism: 9, 10
- Glycine and Serine Metabolism: 9, 10
- PHAs Metabolism: 8, 1
- Phosphate and sulfur: 8, 3
- Murein Biosynthesis: 8, 5
- Pyruvate metabolism: 7, 9
- Nitrogen metabolism: 7, 2
- Valine, leucine and isoleucine degradation: 7, 9
- Anaplerotic Reactions: 7, 8
- Galactose metabolism: 6, 3
- Lipids: 6, 7
- Alanine and Aspartate Metabolism: 6, 8
- Fatty Acid Metabolism: 6, 1
- Aromatic Compounds Degradation, B Ketoadipate pathway: 5, 2
- Purine metabolism: 5, 5
- Methylglyoxal Metabolism: 5, 9
- Nucleotide Metabolism: 4, 4
- Amino Acid Metabolism: 4, 4
- Coenzymes and prosthetic groups: 4, 4
- Membrane bioenergetics: 4, 9
- Pyrimidine metabolism: 4, 4
- Glyoxylate and dicarboxylate metabolism: 4, 7
- NAD Metabolism: 4, 3
- Fatty Acid Degradation: 3, 8
- Sulfur metabolism: 3, 2
- Glycine, serine and threonine metabolism: 3, 5
- Butanoate metabolism: 3, 4
- Fatty acid activation: 3, 3
- Glutamate metabolism: 3, 5
- Glyoxylate Metabolism: 3, 2
- TCA cycle: 3, 6
- Propanoate metabolism: 2, 4
- Glycerolipid metabolism: 2, 5
- Starch and sucrose metabolism: 2, 2
- Aromatic Compound degradation: 2, 1
- Other Amino Acid Metabolism: 2, 2
- Riboflavin metabolism: 2, 2
- Fructose and mannose metabolism: 2, 2
- Energy Metabolism: 2, 0
- Calvin cycle/Pentose phosphate pathway: 2, 2
- Central Metabolism: 2, 6
- Biomass and maintenance functions: 2, 4
- Gluconeogenesis: 2, 0
- Respiration: 2, 2
- Ubiquinone and other terpenoid-quinone biosynthesis: 1, 1
- Benzoate degradation: 1, 3
- Vitamins & Cofactor Biosynthesis: 1, 1
- Alternate Carbon, Butanediol Metabolism: 1, 3
- Pyruvate Met: 1, 1
- Purine metabolism (De novo): 1, 2
- Stickland Reaction: 1, 1
- Redox Metabolism: 1, 3
- beta-Alanine metabolism: 1, 0
- ATP-driven transport: 1, 3
- Alternate Carbon and Nitrogen source, Amines and Polyamines Metabolism: 1, 1
- Cellulose Metabolism: 1, 0
- Other function: 1, 1
- Folate biosynthesis: 1, 1
- Pyrimidine catabolism: 1, 1
- Methane metabolism: 1, 3
- Respiratory chain: 1, 0
- One carbon pool by folate: 1, 2
- Tyrosine metabolism: 1, 2
- Channel-type facilitator: 1, 6
- Laminarine Metabolism: 1, 1
- 1 2 Propanediol Catabolism: 1, 1
- Inositol Metabolism: 1, 1
- Nicotinate and nicotinamide metabolism: 1, 1
- Nitrite metabolism: 1, 0
- Aromatic Acid Breakdown: 1, 1
- Vitamins and Cofactor Biosynthesis: 1, 1
- Starch metabolism: 1, 1
- Raffinose Metabolism: 1, 3
- Alternate Carbon source: 1, 2
- Carbon fixation: 1, 0
- Nucleotides: 1, 1
- Oxidoreduction of electron transfer metabolites: 1, 1
- SUCC transport: 1, 1
- Cofactor and Prosthetic Group Metabolism: 1, 5
- Thiamine metabolism: 1, 1
- Tryptophan metabolism: 1, 2

Biomass reaction Biomass reaction: 0.000215957 10-Formyltetrahydrofolate + 0.497466 L-Alanine + 0.000215957 S-Adenosyl-L-methionine + 0.286451 L-Arginine + 0.233442 L-Asparagine + 0.233442 L-Aspartate + 52.4155 ATP + 0.00504062 Calcium + 0.00504062 Chloride + 0.000557809 Coenzyme A + 9.68419e-05 Co2+ + 0.129292 CTP + 0.000686609 Cu2+ + 0.0886878 L-Cysteine + 0.0253397 DATP + 0.0261638 DCTP + 0.0261638 DGTP + 0.0253397 DTTP + 0.000215957 Flavin adenine dinucleotide oxidized + 0.00650293 Fe2+ + 0.00756142 Fe3+ + 0.254849 L-Glutamine + 0.254849 L-Glutamate + 0.59329 Glycine + 0.208303 GTP + 47.0666 H2O + 0.0917461 L-Histidine + 0.281354 L-Isoleucine + 0.189029 Potassium + 0.436303 L-Leucine + 0.332324 L-Lysine + 0.148832 L-Methionine + 0.00840103 Magnesium + 0.000215957 5,10-Methylenetetrahydrofolate + 0.000669178 Mn2+ + 9.68419e-05 Menaquinol 8 + 0.00177318 Nicotinamide adenine dinucleotide + 0.000432883 Nicotinamide adenine dinucleotide phosphate + 0.179414 L-Phenylalanine + 0.214074 L-Proline + 0.000215957 Pyridoxal 5'-phosphate + 0.000215957 Riboflavin + 0.208977 L-Serine + 0.004201 Sulfate + 0.000215957 5,6,7,8-Tetrahydrofolate + 0.000215957 Thiamine diphosphate + 0.245675 L-Threonine + 0.0550478 L-Tryptophan + 0.133541 L-Tyrosine + 0.0968419 Undecaprenyl-diphospho-N-acetylmuramoyl-(N-acetylglucosamine)-L-ala-D-glu-meso-2,6-diaminopimeloyl-D-ala-D-ala + 0.139553 UTP + 0.409798 L-Valine + 0.000330231 Zinc => 52.2462 ADP + 52.2462 H+ + 52.242 Phosphate + 0.749462 Diphosphate